Pathway: Nicotinate and nicotinamide metabolism - Yersinia pestis KIM10+ (biovar Mediaevalis)
KEGG pathway ypk00760
Organism: Yersinia pestis KIM10+ (biovar Mediaevalis) (Prokaryotes > Bacteria > Enterobacteria > Yersinia)
Projected from a reference pathway through KEGG orthologs, so not all of it need apply to this organism.
Class: Metabolism > Metabolism of cofactors and vitamins

## NAD biosynthesis, aspartate => quinolinate => NAD (module M00115, complete in this genome)
Step 1: L-Aspartate => Iminoaspartate. L-Aspartate + Oxygen <=> Iminoaspartate + Hydrogen peroxide (R00481, EC 1.4.3.16). Catalysed by L-aspartate oxidase: nadB (y1289).
Step 2: Iminoaspartate => Quinolinate. Quinolinate + 2 H2O + Orthophosphate <=> Iminoaspartate + Glycerone phosphate (R04292, EC 2.5.1.72). Catalysed by quinolinate synthase: nadA (y3052).
Step 3: Quinolinate => Nicotinate D-ribonucleotide. Nicotinate D-ribonucleotide + Diphosphate + CO2 <=> Quinolinate + 5-Phospho-alpha-D-ribose 1-diphosphate (R03348, EC 2.4.2.19). Catalysed by nicotinate-nucleotide pyrophosphorylase (carboxylating): nadC (y0762).
Step 4: Nicotinate D-ribonucleotide <=> Deamino-NAD+. ATP + Nicotinate D-ribonucleotide <=> Diphosphate + Deamino-NAD+ (R03005, EC 2.7.7.18). Catalysed by nicotinate-nucleotide adenylyltransferase: y1181.
Step 5: Deamino-NAD+ => NAD+. ATP + Deamino-NAD+ + L-Glutamine + H2O <=> AMP + Diphosphate + NAD+ + L-Glutamate (R00257, EC 6.3.5.1). Catalysed by NAD+ synthase (glutamine-hydrolysing): y1316.

## Further reactions
- Succinate semialdehyde => Succinate. Succinate semialdehyde + NAD+ + H2O <=> Succinate + NADH + H+ (R00713, EC 1.2.1.16). Catalysed by succinate-semialdehyde dehydrogenase / glutarate-semialdehyde dehydrogenase: gabD (y0176), gabD (y2894).
- Succinate semialdehyde => Succinate. Succinate semialdehyde + NADP+ + H2O <=> Succinate + NADPH + H+ (R00714, EC 1.2.1.16, 1.2.1.79). Catalysed by succinate-semialdehyde dehydrogenase / glutarate-semialdehyde dehydrogenase: gabD.
- Nicotinate D-ribonucleotide <=> Nicotinate. Nicotinate D-ribonucleotide + Diphosphate + ADP + Orthophosphate <=> Nicotinate + 5-Phospho-alpha-D-ribose 1-diphosphate + ATP + H2O + H+ (R01724, EC 6.3.4.21). Catalysed by nicotinate phosphoribosyltransferase: pncB (y2757).
- Nicotinate D-ribonucleotide => Nicotinate D-ribonucleoside. Nicotinate D-ribonucleotide + H2O <=> Nicotinate D-ribonucleoside + Orthophosphate (R03346, EC 3.1.3.5). Catalysed by 5'-nucleotidase: nagD (y1199); 5'/3'-nucleotidase: surE (y0831).
- Nicotinate D-ribonucleoside <=> Nicotinate. Nicotinate D-ribonucleoside + Orthophosphate <=> Nicotinate + alpha-D-Ribose 1-phosphate + H+ (R02295, EC 2.4.2.1). Catalysed by purine-nucleoside phosphorylase: deoD (y3740).
- Deamino-NAD+ => Nicotinate D-ribonucleotide. Deamino-NAD+ + H2O <=> AMP + Nicotinate D-ribonucleotide (R03004, EC 3.6.1.22, 3.6.1.9). Catalysed by NAD+ diphosphatase: y0493; nucleoside triphosphate diphosphatase: mazG (y0812).
- Nicotinamide => Nicotinate. Nicotinamide + H2O <=> Nicotinate + Ammonia (R01268, EC 3.5.1.19). Catalysed by nicotinamidase/pyrazinamidase: y2162.
- NAD+ => Nicotinamide D-ribonucleotide. NAD+ + H2O <=> AMP + Nicotinamide D-ribonucleotide (R00103, EC 3.6.1.22, 3.6.1.9). Catalysed by NAD+ diphosphatase: y0493; nucleoside triphosphate diphosphatase: mazG.
- Nicotinamide D-ribonucleotide <=> NAD+. ATP + Nicotinamide D-ribonucleotide <=> Diphosphate + NAD+ (R00137, EC 2.7.7.18). Catalysed by nicotinate-nucleotide adenylyltransferase: y1181.
- NAD+ => NADP+. ATP + NAD+ <=> ADP + NADP+ (R00104, EC 2.7.1.23). Catalysed by NAD+ kinase: y3074.
- NAD+ <=> NADP+. NADPH + NAD+ <=> NADP+ + NADH (R00112, EC 1.6.1.1). Catalysed by NAD(P) transhydrogenase: udhA (y0321).
- NAD+ => Nicotinamide. NAD+ + Histone N6-acetyl-L-lysine + H2O <=> Nicotinamide + Histone-L-lysine + O-Acetyl-ADP-ribose + H+ (R10633, EC 2.3.1.286). Catalysed by NAD-dependent protein deacetylase/lipoamidase: cobB (y1790).
- NAD+ => Nicotinamide. NAD+ + Protein N6-acetyl-L-lysine + H2O <=> Nicotinamide + Protein lysine + O-Acetyl-ADP-ribose + H+ (R10634, EC 2.3.1.286). Catalysed by NAD-dependent protein deacetylase/lipoamidase: cobB.
- NAD+ <=> NADP+. NADPH + NAD+ + H+ <=> NADP+ + NADH + H+ (R13176, EC 7.1.1.1). Catalysed by proton-translocating NAD(P)+ transhydrogenase subunit alpha: pntA (y2135); proton-translocating NAD(P)+ transhydrogenase subunit beta: pntB (y2134).
- Nicotinamide D-ribonucleotide => Nicotinate D-ribonucleotide. Nicotinamide D-ribonucleotide + H2O <=> Nicotinate D-ribonucleotide + Ammonia (R02322, EC 3.5.1.42). Catalysed by nicotinamide-nucleotide amidase: y0880.
- Nicotinamide D-ribonucleotide => Nicotinamide-beta-riboside. Nicotinamide D-ribonucleotide + H2O <=> Nicotinamide-beta-riboside + Orthophosphate (R02323, EC 3.1.3.5). Catalysed by 5'-nucleotidase: nagD; 5'/3'-nucleotidase: surE.
- Nicotinamide-beta-riboside <=> Nicotinamide. Nicotinamide-beta-riboside + Orthophosphate <=> Nicotinamide + alpha-D-Ribose 1-phosphate (R02294, EC 2.4.2.1). Catalysed by purine-nucleoside phosphorylase: deoD.

## Modules complete in this genome
- NAD biosynthesis, aspartate => quinolinate => NAD (M00115)
